A KEGG organism pathway
Organism: Mycolicibacterium sediminis (Prokaryotes > Bacteria > Actinomycetota > Mycolicibacterium) (part 2 of 3)
Genes are placed on KEGG's reference pathway by orthology. The organism may not use every step.

## Further reactions
  3-Oxopropanoate <=> Acetyl-CoA. 3-Oxopropanoate + CoA + NAD+ <=> Acetyl-CoA + CO2 + NADH + H+ (R00705, EC 1.2.1.18, 1.2.1.27). Catalysed by malonate-semialdehyde dehydrogenase (acetylating) / methylmalonate-semialdehyde dehydrogenase: mmsA_1 (MSEDJ_24300), mmsA_2 (MSEDJ_36470).
  3-Oxopropanoate <=> Acetyl-CoA. 3-Oxopropanoate + CoA + NADP+ <=> Acetyl-CoA + CO2 + NADPH + H+ (R00706, EC 1.2.1.18). Catalysed by malonate-semialdehyde dehydrogenase (acetylating) / methylmalonate-semialdehyde dehydrogenase: mmsA_1, mmsA_2.
  D-Fructose 6-phosphate <=> D-Fructose 1,6-bisphosphate. ATP + D-Fructose 6-phosphate <=> ADP + D-Fructose 1,6-bisphosphate (R00756, EC 2.7.1.11). Catalysed by ATP-dependent phosphofructokinase / diphosphate-dependent phosphofructokinase: pfkA (MSEDJ_32940).
  2-Oxo-2,3-dihydrofuran-5-acetate <=> 3-Oxoadipate. 2-Oxo-2,3-dihydrofuran-5-acetate + H2O <=> 3-Oxoadipate (R02991, EC 3.1.1.24). Catalysed by 3-oxoadipate enol-lactonase: MSEDJ_18540; 3-oxoadipate enol-lactonase / 4-carboxymuconolactone decarboxylase: MSEDJ_10040.
  Benzyl alcohol <=> Benzaldehyde. Benzyl alcohol + NAD+ <=> Benzaldehyde + NADH + H+ (R01763, EC 1.1.1.90). Catalysed by aryl-alcohol dehydrogenase: MSEDJ_29080.
  Nitrite <=> Ammonia. Ammonia + 3 NAD+ + 2 H2O <=> Nitrite + 3 NADH + 3 H+ (R00787, EC 1.7.1.15). Catalysed by nitrite reductase (NADH) large subunit: nirB (MSEDJ_16480); nitrite reductase (NADH) small subunit: nirD (MSEDJ_16490).
  Acetaldehyde <=> Acetate. Acetaldehyde + NAD+ + H2O <=> Acetate + NADH + H+ (R00710, EC 1.2.1.3). Catalysed by aldehyde dehydrogenase (NAD+): MSEDJ_01130, MSEDJ_12400, MSEDJ_13960, MSEDJ_16030, MSEDJ_22740, MSEDJ_26840, MSEDJ_34410, MSEDJ_50350.
  Acetaldehyde <=> Acetate. Acetaldehyde + NADP+ + H2O <=> Acetate + NADPH + H+ (R00711, EC 1.2.1.-). Catalysed by aldehyde dehydrogenase: MSEDJ_24660.
  Glycolate <=> Glyoxylate. Glycolate + Oxygen <=> Glyoxylate + Hydrogen peroxide (R00475, EC 1.1.3.15). Catalysed by glycolate dehydrogenase FAD-linked subunit: MSEDJ_53040.
  Glycolate <=> Glyoxylate. Glycolate + Acceptor <=> Glyoxylate + Reduced acceptor (R00476, EC 1.1.99.14). Catalysed by glycolate dehydrogenase FAD-linked subunit: MSEDJ_53040.
  Succinate + 2-Hydroxy-2,4-pentadienoate <=> 2-Hydroxy-6-oxonona-2,4-diene-1,9-dioate. 2-Hydroxy-2,4-pentadienoate + Succinate <=> 2-Hydroxy-6-oxonona-2,4-diene-1,9-dioate + H2O (R02603, EC 3.7.1.14). Catalysed by 2-hydroxy-6-oxonona-2,4-dienedioate hydrolase: MSEDJ_50450, MSEDJ_51190.
  (S)-Malate <=> Glyoxylate. (S)-Malate + CoA <=> Acetyl-CoA + H2O + Glyoxylate (R00472, EC 2.3.3.9). Catalysed by malate synthase: glcB (MSEDJ_41860).
  Pyruvate <=> Phosphoenolpyruvate. ATP + Pyruvate <=> ADP + Phosphoenolpyruvate (R00200, EC 2.7.1.40). Catalysed by pyruvate kinase: MSEDJ_39170.
  Phosphoenolpyruvate <=> Enolpyruvoyl-2-diphospho-5'-guanosine. Phosphoenolpyruvate + GTP <=> Enolpyruvoyl-2-diphospho-5'-guanosine + Diphosphate (R12646, EC 2.7.7.105). Catalysed by 2-phospho-L-lactate/phosphoenolpyruvate guanylyltransferase: cofC.
  Enolpyruvoyl-2-diphospho-5'-guanosine + 7,8-Didemethyl-8-hydroxy-5-deazariboflavin <=> Dehydro coenzyme F420-0. Enolpyruvoyl-2-diphospho-5'-guanosine + 7,8-Didemethyl-8-hydroxy-5-deazariboflavin <=> GMP + Dehydro coenzyme F420-0 (R12648, EC 2.7.8.28). Catalysed by LPPG:FO 2-phospho-L-lactate transferase: cofD.
  Dehydro coenzyme F420-0 <=> Coenzyme F420-0. Coenzyme F420-0 + FMN <=> Dehydro coenzyme F420-0 + Reduced FMN (R12720, EC 1.3.8.17). Catalysed by dehydro coenzyme F420 reductase / coenzyme F420-0:L-glutamate ligase / coenzyme F420-1:gamma-L-glutamate ligase: fbiB.
  Pyruvate <=> Acetyl-CoA. Pyruvate + CoA + NAD+ <=> Acetyl-CoA + CO2 + NADH + H+ (R00209, EC 1.2.1.104). Catalysed by pyruvate dehydrogenase E1 component: MSEDJ_41050, aceE (MSEDJ_47200); dihydrolipoyl dehydrogenase: lpdA (MSEDJ_19840); pyruvate dehydrogenase E2 component (dihydrolipoyllysine-residue acetyltransferase): MSEDJ_46820.
  Succinate semialdehyde <=> Succinate. Succinate semialdehyde + NAD+ + H2O <=> Succinate + NADH + H+ (R00713, EC 1.2.1.16). Catalysed by succinate-semialdehyde dehydrogenase / glutarate-semialdehyde dehydrogenase: MSEDJ_15620, MSEDJ_15670, MSEDJ_15890, MSEDJ_26040, MSEDJ_43280, MSEDJ_58490, gabD2_2.
  Succinate semialdehyde <=> Succinate. Succinate semialdehyde + NADP+ + H2O <=> Succinate + NADPH + H+ (R00714, EC 1.2.1.16, 1.2.1.79). Catalysed by succinate-semialdehyde dehydrogenase / glutarate-semialdehyde dehydrogenase: MSEDJ_15620, MSEDJ_15670, MSEDJ_15890, MSEDJ_26040, MSEDJ_43280, MSEDJ_58490, gabD2_2.
  (S)-3-Hydroxybutanoyl-CoA <=> Acetoacetyl-CoA. (S)-3-Hydroxybutanoyl-CoA + NADP+ <=> Acetoacetyl-CoA + NADPH + H+ (R01976, EC 1.1.1.157). Catalysed by 3-hydroxybutyryl-CoA dehydrogenase: MSEDJ_10940, fadB2.
  Oxaloacetate <=> Phosphoenolpyruvate. GTP + Oxaloacetate <=> GDP + Phosphoenolpyruvate + CO2 (R00431, EC 4.1.1.32). Catalysed by phosphoenolpyruvate carboxykinase (GTP): pckG (MSEDJ_15110).
  Oxaloacetate <=> Phosphoenolpyruvate. ITP + Oxaloacetate <=> IDP + Phosphoenolpyruvate + CO2 (R00726, EC 4.1.1.32). Catalysed by phosphoenolpyruvate carboxykinase (GTP): pckG.
  Adipyl-CoA <=> 5-Carboxy-2-pentenoyl-CoA. Adipyl-CoA + FAD <=> 5-Carboxy-2-pentenoyl-CoA + FADH2 (R06943, EC 1.3.99.-). Catalysed by acyl-CoA dehydrogenase: MSEDJ_31880.
  L-Glutamate <=> L-Glutamine. 2 L-Glutamate + NADP+ <=> L-Glutamine + 2-Oxoglutarate + NADPH + H+ (R00114, EC 1.4.1.13). Catalysed by glutamate synthase (NADPH) large chain: MSEDJ_07060, MSEDJ_39150; glutamate synthase (NADPH) small chain: gltD, MSEDJ_39160.
  L-Glutamate <=> 2-Oxoglutarate. L-Glutamate + NAD+ + H2O <=> 2-Oxoglutarate + Ammonia + NADH + H+ (R00243, EC 1.4.1.2). Catalysed by glutamate dehydrogenase: gdh (MSEDJ_49640).
  2-Oxoglutarate <=> Succinyl-CoA. 2-Oxoglutarate + CoA + NAD+ <=> Succinyl-CoA + CO2 + NADH + H+ (R08549, EC 1.2.1.105). Catalysed by dihydrolipoyl dehydrogenase: lpdA; multifunctional 2-oxoglutarate metabolism enzyme: kgd (MSEDJ_53210).
  L-Glutamate <=> 4-Aminobutanoate. L-Glutamate <=> 4-Aminobutanoate + CO2 (R00261, EC 4.1.1.15). Catalysed by glutamate decarboxylase: MSEDJ_24880.
  4-Aminobutanoate <=> Succinate semialdehyde. 4-Aminobutanoate + 2-Oxoglutarate <=> Succinate semialdehyde + L-Glutamate (R01648, EC 2.6.1.19). Catalysed by 4-aminobutyrate aminotransferase: MSEDJ_16180; 4-aminobutyrate aminotransferase / (S)-3-amino-2-methylpropionate transaminase / 5-aminovalerate transaminase: gabT.
  L-Glutamate <=> L-Glutamyl-tRNA(Glu). tRNA(Glu) + L-Glutamate + ATP <=> L-Glutamyl-tRNA(Glu) + Diphosphate + AMP (R05578, EC 6.1.1.17). Catalysed by glutamyl-tRNA synthetase: gltX_1 (MSEDJ_05470), gltX_2 (MSEDJ_33400).
  L-Glutamyl-tRNA(Glu) <=> (S)-4-Amino-5-oxopentanoate. L-Glutamyl-tRNA(Glu) + NADPH + H+ <=> (S)-4-Amino-5-oxopentanoate + tRNA(Glu) + NADP+ (R04109, EC 1.2.1.70). Catalysed by glutamyl-tRNA reductase: hemA (MSEDJ_20390).
  (S)-4-Amino-5-oxopentanoate <=> 5-Aminolevulinate. 5-Aminolevulinate <=> (S)-4-Amino-5-oxopentanoate (R02272, EC 5.4.3.8). Catalysed by glutamate-1-semialdehyde 2,1-aminomutase: MSEDJ_10590, hemL (MSEDJ_20520), atrB (MSEDJ_26030).
  5-Aminolevulinate <=> Porphobilinogen. 2 5-Aminolevulinate <=> Porphobilinogen + 2 H2O (R00036, EC 4.2.1.24). Catalysed by porphobilinogen synthase: hemB (MSEDJ_20420).
  Porphobilinogen <=> Hydroxymethylbilane. 4 Porphobilinogen + H2O <=> Hydroxymethylbilane + 4 Ammonia (R00084, EC 2.5.1.61). Catalysed by hydroxymethylbilane synthase: hemC (MSEDJ_20400).
  Hydroxymethylbilane <=> Uroporphyrinogen III. Hydroxymethylbilane <=> Uroporphyrinogen III + H2O (R03165, EC 4.2.1.75). Catalysed by uroporphyrinogen-III synthase: MSEDJ_16510; uroporphyrinogen III methyltransferase / synthase: hemD (MSEDJ_20410).
  Uroporphyrinogen III <=> Precorrin 2. 2 S-Adenosyl-L-methionine + Uroporphyrinogen III <=> 2 S-Adenosyl-L-homocysteine + Precorrin 2 (R03194, EC 2.1.1.107). Catalysed by uroporphyrin-III C-methyltransferase / precorrin-2 dehydrogenase / sirohydrochlorin ferrochelatase: cobA (MSEDJ_34780); uroporphyrinogen III methyltransferase / synthase: hemD.
  Precorrin 2 <=> Sirohydrochlorin. Precorrin 2 + NAD+ <=> Sirohydrochlorin + NADH + H+ (R03947, EC 1.3.1.76). Catalysed by uroporphyrin-III C-methyltransferase / precorrin-2 dehydrogenase / sirohydrochlorin ferrochelatase: cobA.
  Isocitrate <=> Glyoxylate. Isocitrate <=> Succinate + Glyoxylate (R00479, EC 4.1.3.1). Catalysed by isocitrate/methylisocitrate lyase: aceA_1, aceA_2.
  3-Phospho-D-glycerate <=> 3-Phosphonooxypyruvate. 3-Phospho-D-glycerate + NAD+ <=> 3-Phosphonooxypyruvate + NADH + H+ (R01513, EC 1.1.1.95). Catalysed by D-3-phosphoglycerate dehydrogenase / 2-oxoglutarate reductase: serA_3 (MSEDJ_33100).
  D-Fructose 6-phosphate <=> D-Erythrose 4-phosphate. D-Fructose 6-phosphate + Orthophosphate <=> Acetyl phosphate + D-Erythrose 4-phosphate + H2O (R00761, EC 4.1.2.22). Catalysed by xylulose-5-phosphate/fructose-6-phosphate phosphoketolase: MSEDJ_21480.
  D-Fructose 6-phosphate <=> D-Fructose 1,6-bisphosphate. Diphosphate + D-Fructose 6-phosphate <=> Orthophosphate + D-Fructose 1,6-bisphosphate (R00764, EC 2.7.1.90). Catalysed by ATP-dependent phosphofructokinase / diphosphate-dependent phosphofructokinase: pfkA.
  D-Ribose 5-phosphate <=> 5-Phospho-alpha-D-ribose 1-diphosphate. ATP + D-Ribose 5-phosphate <=> AMP + 5-Phospho-alpha-D-ribose 1-diphosphate (R01049, EC 2.7.6.1). Catalysed by ribose-phosphate pyrophosphokinase: prs (MSEDJ_57230).
  Hydrogen sulfide + O-Acetyl-L-serine <=> Acetate + L-Cysteine. O-Acetyl-L-serine + Hydrogen sulfide <=> L-Cysteine + Acetate (R00897, EC 2.5.1.47). Catalysed by cysteine synthase: MSEDJ_03800.
  L-Serine <=> 5,10-Methylenetetrahydromethanopterin. L-Serine + 5,6,7,8-Tetrahydromethanopterin <=> 5,10-Methylenetetrahydromethanopterin + Glycine + H2O (R09099, EC 2.1.2.1). Catalysed by glycine hydroxymethyltransferase: glyA.
  2-Phospho-D-glycerate <=> 3-Phospho-D-glycerate (R01518, EC 5.4.2.11). Catalysed by 2,3-bisphosphoglycerate-dependent phosphoglycerate mutase: gpmA (MSEDJ_20110).
  alpha-D-Glucose 6-phosphate <=> beta-D-Fructose 6-phosphate (R02740, EC 5.3.1.9). Catalysed by glucose-6-phosphate isomerase: pgi.
  Homogentisate <=> 4-Maleylacetoacetate. Homogentisate + Oxygen <=> 4-Maleylacetoacetate (R02519, EC 1.13.11.5). Catalysed by homogentisate 1,2-dioxygenase: hmgA (MSEDJ_29480).
  2,5-Dihydroxybenzoate <=> Maleylpyruvate. 2,5-Dihydroxybenzoate + Oxygen <=> Maleylpyruvate (R02656, EC 1.13.11.4). Catalysed by gentisate 1,2-dioxygenase: MSEDJ_44360.
  Maleylpyruvate <=> 3-Fumarylpyruvate (R03868, EC 5.2.1.4). Catalysed by maleylpyruvate isomerase: MSEDJ_44340.
  3-Fumarylpyruvate <=> Fumarate + Pyruvate. 3-Fumarylpyruvate + H2O <=> Fumarate + Pyruvate (R01085, EC 3.7.1.5). Catalysed by acylpyruvate hydrolase: MSEDJ_44350.
  4-Hydroxybenzoate <=> Phenol. 4-Hydroxybenzoate <=> Phenol + CO2 (R01238, EC 4.1.1.61). Catalysed by flavin prenyltransferase: MSEDJ_11690, ubiX (MSEDJ_39580).
  3,4-Dihydroxybenzoate <=> 3-Carboxy-cis,cis-muconate. 3,4-Dihydroxybenzoate + Oxygen <=> 3-Carboxy-cis,cis-muconate (R01631, EC 1.13.11.3). Catalysed by protocatechuate 3,4-dioxygenase, alpha subunit: pcaG (MSEDJ_10060); protocatechuate 3,4-dioxygenase, beta subunit: pcaH (MSEDJ_10070).
  4-Hydroxybenzoate <=> 3,4-Dihydroxybenzoate. 4-Hydroxybenzoate + Oxygen + NADPH + H+ <=> 3,4-Dihydroxybenzoate + NADP+ + H2O (R01298, EC 1.14.13.2). Catalysed by p-hydroxybenzoate 3-monooxygenase: pobA (MSEDJ_16700).
  S-(Hydroxymethyl)glutathione <=> S-Formylglutathione. S-(Hydroxymethyl)glutathione + NAD+ <=> S-Formylglutathione + NADH + H+ (R06983, EC 1.1.1.284). Catalysed by S-(hydroxymethyl)glutathione dehydrogenase / alcohol dehydrogenase: MSEDJ_01200, MSEDJ_10660.
  Methylamine <=> N-Methyl-L-glutamate. Methylamine + L-Glutamate <=> Ammonia + N-Methyl-L-glutamate (R01586, EC 2.1.1.21). Catalysed by methylamine---glutamate N-methyltransferase subunit A: MSEDJ_04930; methylamine---glutamate N-methyltransferase subunit B: MSEDJ_04940; methylamine---glutamate N-methyltransferase subunit C: MSEDJ_04950.
  2,6-Dihydroxypyridine <=> 2,3,6-Trihydroxypyridine. 2,6-Dihydroxypyridine + Oxygen + NADH + H+ <=> 2,3,6-Trihydroxypyridine + NAD+ + H2O (R04130, EC 1.14.13.10). Catalysed by 2,6-dihydroxypyridine 3-monooxygenase: MSEDJ_52910.
  D-Gluconic acid <=> 6-Phospho-D-gluconate. ATP + D-Gluconic acid <=> ADP + 6-Phospho-D-gluconate (R01737, EC 2.7.1.12). Catalysed by gluconokinase: aroK_1 (MSEDJ_17400).
  L-Aspartate 4-semialdehyde <=> (2S,4S)-4-Hydroxy-2,3,4,5-tetrahydrodipicolinate. L-Aspartate 4-semialdehyde + Pyruvate <=> (2S,4S)-4-Hydroxy-2,3,4,5-tetrahydrodipicolinate + H2O (R10147, EC 4.3.3.7). Catalysed by 4-hydroxy-tetrahydrodipicolinate synthase: dapA (MSEDJ_35310), MSEDJ_40780.
  Pimeloyl-CoA <=> 6-Carboxyhex-2-enoyl-CoA. Pimeloyl-CoA + NAD+ <=> 6-Carboxyhex-2-enoyl-CoA + NADH + H+ (R05311, EC 1.3.1.62). Catalysed by pimeloyl-CoA dehydrogenase large subunit: MSEDJ_08510; pimeloyl-CoA dehydrogenase small subunit: MSEDJ_31790.
  3-Hydroxypimeloyl-CoA <=> 3-Oxopimeloyl-CoA. 3-Hydroxypimeloyl-CoA + NAD+ <=> 3-Oxopimeloyl-CoA + NADH + H+ (R05305, EC 1.1.1.35). Catalysed by 3-hydroxyacyl-CoA dehydrogenase / enoyl-CoA hydratase / 3-hydroxybutyryl-CoA epimerase: MSEDJ_00200.
  3-Oxopimeloyl-CoA <=> Glutaryl-CoA. 3-Oxopimeloyl-CoA + CoA <=> Glutaryl-CoA + Acetyl-CoA (R05586, EC 2.3.1.16). Catalysed by acetyl-CoA acyltransferase: MSEDJ_02120, fadA6, MSEDJ_37180, MSEDJ_50810, MSEDJ_54660, ltp1.
  Dimethylamine <=> Methylamine. Dimethylamine + H2O + Electron-transferring flavoprotein <=> Methylamine + Formaldehyde + Reduced electron-transferring flavoprotein (R01588, EC 1.5.8.1). Catalysed by dimethylamine/trimethylamine dehydrogenase: MSEDJ_15750.
  Trimethylamine <=> Dimethylamine. Trimethylamine + H2O + Electron-transferring flavoprotein <=> Dimethylamine + Formaldehyde + Reduced electron-transferring flavoprotein (R02511, EC 1.5.8.2). Catalysed by dimethylamine/trimethylamine dehydrogenase: MSEDJ_15750.
  Xanthine <=> Urate. Xanthine + NAD+ + H2O <=> Urate + NADH + H+ (R02103, EC 1.17.1.4). Catalysed by xanthine dehydrogenase YagR molybdenum-binding subunit: MSEDJ_09520, MSEDJ_21860, MSEDJ_58680; xanthine dehydrogenase YagS FAD-binding subunit: MSEDJ_09510, MSEDJ_21870, MSEDJ_58660; xanthine dehydrogenase YagT iron-sulfur-binding subunit: MSEDJ_09500, MSEDJ_21880, MSEDJ_58670.
  Urate <=> 5-Hydroxyisourate. Urate + Oxygen + H2O <=> 5-Hydroxyisourate + Hydrogen peroxide (R02106, EC 1.7.3.3). Catalysed by urate oxidase: MSEDJ_03270.
  5-Hydroxyisourate <=> 5-Hydroxy-2-oxo-4-ureido-2,5-dihydro-1H-imidazole-5-carboxylate. 5-Hydroxyisourate + H2O <=> 5-Hydroxy-2-oxo-4-ureido-2,5-dihydro-1H-imidazole-5-carboxylate (R06601, EC 3.5.2.17). Catalysed by 5-hydroxyisourate hydrolase: MSEDJ_03280.
  5-Hydroxy-2-oxo-4-ureido-2,5-dihydro-1H-imidazole-5-carboxylate <=> (S)-Allantoin. 5-Hydroxy-2-oxo-4-ureido-2,5-dihydro-1H-imidazole-5-carboxylate <=> (S)-Allantoin + CO2 (R06604, EC 4.1.1.97). Catalysed by 2-oxo-4-hydroxy-4-carboxy-5-ureidoimidazoline decarboxylase: MSEDJ_03120, MSEDJ_03290.
  (S)-Allantoin <=> Allantoate. (S)-Allantoin + H2O <=> Allantoate (R02425, EC 3.5.2.5). Catalysed by allantoinase: allB_1 (MSEDJ_32530), allB_2 (MSEDJ_44610).
  Allantoate <=> (S)-Ureidoglycolate + Urea. Allantoate + H2O <=> (S)-Ureidoglycolate + Urea (R02422, EC 3.5.3.4). Catalysed by allantoicase: alc (MSEDJ_32540).
  Urea <=> HCO3- + Ammonia. Urea + 2 H2O <=> HCO3- + 2 Ammonia (R13420, EC 3.5.1.5). Catalysed by urease subunit alpha: ureC (MSEDJ_41980); urease subunit beta: ureB (MSEDJ_41970); urease subunit gamma: ureA (MSEDJ_41960).
  Ammonia <=> L-Glutamine. ATP + L-Glutamate + Ammonia <=> ADP + Orthophosphate + L-Glutamine (R00253, EC 6.3.1.2). Catalysed by glutamine synthetase: glnT (MSEDJ_04920), glnA3 (MSEDJ_16200), MSEDJ_34640, glnA_1 (MSEDJ_42650), glnA2 (MSEDJ_42710), glnA_2 (MSEDJ_46880), glnA_3 (MSEDJ_46950), glnN (MSEDJ_49290).
  (S)-Ureidoglycine <=> (S)-Ureidoglycolate. (S)-Ureidoglycine + H2O <=> (S)-Ureidoglycolate + Ammonia (R05554, EC 3.5.3.26). Catalysed by (S)-ureidoglycine aminohydrolase: MSEDJ_44580.
  (S)-Allantoin <=> (R)(-)-Allantoin (R03925, EC 5.1.99.3). Catalysed by allantoin racemase: MSEDJ_44590.
  1,3,7-Trimethyluric acid <=> 3,6,8-Trimethylallantoin. 1,3,7-Trimethyluric acid + Oxygen + 2 H2O <=> 3,6,8-Trimethylallantoin + CO2 + Hydrogen peroxide (R07981, EC 1.7.3.3). Catalysed by urate oxidase: MSEDJ_03270.
  Acrylic acid <=> Acrylamide. Acrylic acid + Ammonia <=> Acrylamide + H2O (R05551, EC 3.5.1.4). Catalysed by amidase: MSEDJ_09350, amiE (MSEDJ_12110), MSEDJ_12700, MSEDJ_34250, MSEDJ_41170, MSEDJ_43140, amiA2 (MSEDJ_48050).
  Acrylamide <=> Acrylonitrile. Acrylamide <=> Acrylonitrile + H2O (R05379, EC 4.2.1.84). Catalysed by nitrile hydratase subunit alpha: nthA (MSEDJ_37990); nitrile hydratase subunit beta: nthB (MSEDJ_37980).
  3'-Phosphoadenylyl sulfate <=> Adenylyl sulfate. 3'-Phosphoadenylyl sulfate + H2O <=> Adenylyl sulfate + Orthophosphate (R00508, EC 3.1.3.7). Catalysed by 3'(2'), 5'-bisphosphate nucleotidase: MSEDJ_45900, MSEDJ_52400; bifunctional oligoribonuclease and PAP phosphatase NrnA: MSEDJ_34920.
  Sulfite <=> Sulfate. Sulfite + Oxygen + H2O <=> Sulfate + Hydrogen peroxide (R00533, EC 1.8.3.1). Catalysed by sulfite oxidase: MSEDJ_32130.
  O-Succinyl-L-homoserine + Hydrogen sulfide <=> L-Homocysteine + Succinate (R01288, EC 2.5.1.48, 2.5.1.-). Catalysed by cystathionine gamma-synthase: MSEDJ_55270; O-succinylhomoserine sulfhydrylase: metZ (MSEDJ_18620).
  Hydrogen sulfide <=> Polysulfide. n Hydrogen sulfide + n Quinone <=> Polysulfide + n Hydroquinone (R10152, EC 1.8.5.4). Catalysed by sulfide:quinone oxidoreductase: MSEDJ_31380.
  3-Oxoadipate <=> 3-Oxoadipyl-CoA. Succinyl-CoA + 3-Oxoadipate <=> Succinate + 3-Oxoadipyl-CoA (R02990, EC 2.8.3.6). Catalysed by 3-oxoadipate CoA-transferase, alpha subunit: MSEDJ_30550; 3-oxoadipate CoA-transferase, beta subunit: catJ (MSEDJ_30560).
  Thiosulfate <=> Sulfite. Thiosulfate + Cyanide ion <=> Sulfite + Thiocyanate (R01931, EC 2.8.1.1). Catalysed by thiosulfate/3-mercaptopyruvate sulfurtransferase: MSEDJ_00570, MSEDJ_02670, sseA (MSEDJ_27060).
  D-Glucose 1-phosphate <=> UDP-glucose. UTP + D-Glucose 1-phosphate <=> Diphosphate + UDP-glucose (R00289, EC 2.7.7.9). Catalysed by UTP--glucose-1-phosphate uridylyltransferase: galU (MSEDJ_58110).
  UDP-glucose <=> UDP-glucuronate. UDP-glucose + H2O + 2 NAD+ <=> UDP-glucuronate + 2 NADH + 2 H+ (R00286, EC 1.1.1.22). Catalysed by UDPglucose 6-dehydrogenase: MSEDJ_17820.
  O-Phospho-L-serine <=> L-Serine. O-Phospho-L-serine + H2O <=> L-Serine + Orthophosphate (R00582, EC 3.1.3.3). Catalysed by phosphoserine phosphatase: serB (MSEDJ_32590).
  Ethanol <=> Acetaldehyde. Ethanol + NADP+ <=> Acetaldehyde + NADPH + H+ (R00746, EC 1.1.1.2). Catalysed by alcohol dehydrogenase (NADP+): MSEDJ_32340, adhC2 (MSEDJ_32400).
  Ethanol <=> Acetaldehyde. Ethanol + NAD+ <=> Acetaldehyde + NADH + H+ (R00754, EC 1.1.1.1). Catalysed by alcohol dehydrogenase: MSEDJ_04260, MSEDJ_18400; S-(hydroxymethyl)glutathione dehydrogenase / alcohol dehydrogenase: MSEDJ_01200, MSEDJ_10660; alcohol dehydrogenase, propanol-preferring: adhA (MSEDJ_28540), MSEDJ_52440.
  D-Fructose 1-phosphate <=> Glycerone phosphate. D-Fructose 1-phosphate <=> Glycerone phosphate + D-Glyceraldehyde (R02568, EC 4.1.2.13). Catalysed by fructose-bisphosphate aldolase, class II: MSEDJ_06940, MSEDJ_10450, MSEDJ_10750, fbaA.
  alpha-D-Glucose <=> beta-D-Glucose (R01602, EC 5.1.3.3). Catalysed by aldose 1-epimerase: galM (MSEDJ_05030), MSEDJ_18150.
  beta-D-Glucose <=> beta-D-Glucose 6-phosphate. ATP + beta-D-Glucose <=> ADP + beta-D-Glucose 6-phosphate (R01600, EC 2.7.1.2). Catalysed by glucokinase: MSEDJ_23330.
  beta-D-Glucose <=> beta-D-Glucose 6-phosphate. Polyphosphate + beta-D-Glucose <=> Polyphosphate + beta-D-Glucose 6-phosphate (R02187, EC 2.7.1.63). Catalysed by polyphosphate glucokinase: MSEDJ_35870.
  alpha-D-Glucose <=> alpha-D-Glucose 6-phosphate. ATP + alpha-D-Glucose <=> ADP + alpha-D-Glucose 6-phosphate (R01786, EC 2.7.1.2). Catalysed by glucokinase: MSEDJ_23330.
  alpha-D-Glucose <=> alpha-D-Glucose 6-phosphate. Polyphosphate + alpha-D-Glucose <=> Polyphosphate + alpha-D-Glucose 6-phosphate (R02189, EC 2.7.1.63). Catalysed by polyphosphate glucokinase: MSEDJ_35870.
  D-Glucose 1-phosphate <=> alpha-D-Glucose 6-phosphate (R00959, EC 5.4.2.2). Catalysed by phosphoglucomutase: pgm (MSEDJ_30280).
  Butanal <=> Butanoyl-CoA. Butanal + CoA + NAD+ <=> Butanoyl-CoA + NADH + H+ (R01172, EC 1.2.1.10). Catalysed by acetaldehyde dehydrogenase: mhpF.
  myo-Inositol <=> 2,4,6/3,5-Pentahydroxycyclohexanone. myo-Inositol + NAD+ <=> 2,4,6/3,5-Pentahydroxycyclohexanone + NADH + H+ (R01183, EC 1.1.1.18). Catalysed by myo-inositol 2-dehydrogenase / D-chiro-inositol 1-dehydrogenase: MSEDJ_49040, iolG (MSEDJ_49260).
  2,4,6/3,5-Pentahydroxycyclohexanone <=> 3D-3,5/4-Trihydroxycyclohexane-1,2-dione. 2,4,6/3,5-Pentahydroxycyclohexanone <=> 3D-3,5/4-Trihydroxycyclohexane-1,2-dione + H2O (R02782, EC 4.2.1.44). Catalysed by inosose dehydratase: MSEDJ_49050, MSEDJ_49250.
  3D-3,5/4-Trihydroxycyclohexane-1,2-dione <=> 5-Deoxy-D-glucuronate. 3D-3,5/4-Trihydroxycyclohexane-1,2-dione + H2O <=> 5-Deoxy-D-glucuronate (R08603, EC 3.7.1.22). Catalysed by 3D-(3,5/4)-trihydroxycyclohexane-1,2-dione acylhydrolase (decyclizing): MSEDJ_49240.
  5-Deoxy-D-glucuronate <=> 2-Deoxy-5-keto-D-gluconic acid (R08503, EC 5.3.1.30). Catalysed by 5-deoxy-glucuronate isomerase: MSEDJ_49230.
  2-Deoxy-5-keto-D-gluconic acid <=> 2-Deoxy-5-keto-D-gluconic acid 6-phosphate. 2-Deoxy-5-keto-D-gluconic acid + ATP <=> 2-Deoxy-5-keto-D-gluconic acid 6-phosphate + ADP (R05661, EC 2.7.1.92). Catalysed by 5-dehydro-2-deoxygluconokinase: MSEDJ_49210.
  Benzoyl phosphate <=> Benzoate. Benzoyl phosphate + H2O <=> Benzoate + Orthophosphate (R01421, EC 3.6.1.7). Catalysed by acylphosphatase: acyP (MSEDJ_33790).
  Cholesterol <=> Cholest-4-en-3-one. Cholesterol + Oxygen <=> Cholest-4-en-3-one + Hydrogen peroxide (R01459, EC 1.1.3.6). Catalysed by cholesterol oxidase: MSEDJ_11160, MSEDJ_25090, MSEDJ_58630.
  Cholest-4-en-3-one <=> Delta4-Dafachronic acid. Cholest-4-en-3-one + 6 Reduced ferredoxin + 6 H+ + 3 Oxygen <=> Delta4-Dafachronic acid + 6 Oxidized ferredoxin + 4 H2O (R11357, EC 1.14.15.29). Catalysed by cholest-4-en-3-one 26-monooxygenase: MSEDJ_01010, MSEDJ_02110, MSEDJ_42870.
  Delta4-Dafachronic acid <=> (25S)-3-Oxocholest-4-en-26-oyl-CoA. ATP + Delta4-Dafachronic acid + CoA <=> AMP + Diphosphate + (25S)-3-Oxocholest-4-en-26-oyl-CoA (R10770, EC 6.2.1.42). Catalysed by 3-oxocholest-4-en-26-oate---CoA ligase: MSEDJ_01730, MSEDJ_41440.
  Cholest-4-en-3-one <=> (25R)-3-Oxocholest-4-en-26-oate. Cholest-4-en-3-one + 6 Reduced [2Fe-2S] ferredoxin + 3 Oxygen <=> (25R)-3-Oxocholest-4-en-26-oate + 6 Oxidized [2Fe-2S] ferredoxin + 4 H2O (R11361, EC 1.14.15.28). Catalysed by cholest-4-en-3-one 26-monooxygenase: MSEDJ_01750.
  (25R)-3-Oxocholest-4-en-26-oate <=> (25R)-3-Oxocholest-4-en-26-oyl-CoA. (25R)-3-Oxocholest-4-en-26-oate + ATP + CoA <=> (25R)-3-Oxocholest-4-en-26-oyl-CoA + AMP + Diphosphate (R13461, EC 6.2.1.42). Catalysed by 3-oxocholest-4-en-26-oate---CoA ligase: MSEDJ_01730, MSEDJ_41440.
  Pyridoxine <=> Pyridoxal. Pyridoxine + NADP+ <=> Pyridoxal + NADPH + H+ (R01708, EC 1.1.1.65). Catalysed by pyridoxine 4-dehydrogenase: MSEDJ_04680, MSEDJ_11860, MSEDJ_21850.
  Pyridoxamine <=> Pyridoxal. Pyridoxamine + H2O + Oxygen <=> Pyridoxal + Ammonia + Hydrogen peroxide (R01710, EC 1.4.3.5). Catalysed by pyridoxamine 5'-phosphate oxidase: pdxH (MSEDJ_59830).
  Pyridoxine <=> Pyridoxal. Pyridoxine + Oxygen <=> Pyridoxal + Hydrogen peroxide (R01711, EC 1.4.3.5). Catalysed by pyridoxamine 5'-phosphate oxidase: pdxH.
  L-Homoserine <=> O-Phospho-L-homoserine. ATP + L-Homoserine <=> ADP + O-Phospho-L-homoserine (R01771, EC 2.7.1.39). Catalysed by homoserine kinase: thrB (MSEDJ_52150).
  O-Phospho-L-homoserine <=> L-Threonine. O-Phospho-L-homoserine + H2O <=> L-Threonine + Orthophosphate (R01466, EC 4.2.3.1). Catalysed by threonine synthase: thrC (MSEDJ_52160).
  L-Threonine <=> Glycine. L-Threonine <=> Glycine + Acetaldehyde (R00751, EC 4.1.2.48). Catalysed by threonine aldolase: MSEDJ_46890.
  L-Homoserine <=> L-Aspartate 4-semialdehyde. L-Homoserine + NAD+ <=> L-Aspartate 4-semialdehyde + NADH + H+ (R01773, EC 1.1.1.3). Catalysed by homoserine dehydrogenase: MSEDJ_52170.
  L-Homoserine <=> L-Aspartate 4-semialdehyde. L-Homoserine + NADP+ <=> L-Aspartate 4-semialdehyde + NADPH + H+ (R01775, EC 1.1.1.3). Catalysed by homoserine dehydrogenase: MSEDJ_52170.
  L-Homoserine <=> O-Succinyl-L-homoserine. Succinyl-CoA + L-Homoserine <=> CoA + O-Succinyl-L-homoserine (R01777, EC 2.3.1.46). Catalysed by homoserine O-acetyltransferase/O-succinyltransferase: metX (MSEDJ_25530).
  Androstenedione <=> Androsta-1,4-diene-3,17-dione. Androstenedione + Acceptor <=> Androsta-1,4-diene-3,17-dione + Reduced acceptor (R09884, EC 1.3.99.4). Catalysed by 3-oxosteroid 1-dehydrogenase: ksdD (MSEDJ_02000), MSEDJ_47750, MSEDJ_51160.
  Androsta-1,4-diene-3,17-dione <=> 9alpha-Hydroxyandrosta-1,4-diene-3,17-dione. Androsta-1,4-diene-3,17-dione + 2 Reduced ferredoxin + 2 H+ + Oxygen <=> 9alpha-Hydroxyandrosta-1,4-diene-3,17-dione + 2 Oxidized ferredoxin + H2O (R09860, EC 1.14.15.30). Catalysed by 3-ketosteroid 9alpha-monooxygenase subunit A: kshA (MSEDJ_01820), MSEDJ_18360; 3-ketosteroid 9alpha-monooxygenase subunit B: kshB (MSEDJ_02540).

Name of this pathway: Microbial metabolism in diverse environments - Mycolicibacterium sediminis
KEGG pathway msei01120
